A KEGG organism pathway
Organism: Rickettsia rickettsii R (Prokaryotes > Bacteria > Alphaproteobacteria > Rickettsia)
Projected from a reference pathway through KEGG orthologs, so not all of it need apply to this organism.

Reaction sequence 1 (genes listed for only part of it):
(1) Acetyl-CoA => Pyruvate. Reaction R01196 or R10866. No gene is listed for this step.
(2) Pyruvate => Phosphoenolpyruvate. ATP + Pyruvate + Orthophosphate <=> AMP + Phosphoenolpyruvate + Diphosphate (R00206, EC 2.7.9.1). Catalysed by pyruvate, orthophosphate dikinase: RRR_03600.
(3) Phosphoenolpyruvate => Oxaloacetate. Reaction R00345. No gene is listed for this step.
(4) Oxaloacetate => (S)-Malate. (S)-Malate + NAD+ <=> Oxaloacetate + NADH + H+ (R00342, EC 1.1.1.37). Catalysed by malate dehydrogenase: RRR_02800.
(5) (S)-Malate <=> Fumarate. (S)-Malate <=> Fumarate + H2O (R01082, EC 4.2.1.2). Catalysed by fumarate hydratase, class II: fumC (RRR_05245).
(6) Fumarate <=> Succinate. Quinone + Succinate <=> Hydroquinone + Fumarate (R02164, EC 1.3.5.1). Catalysed by succinate dehydrogenase flavoprotein subunit: RRR_00945; succinate dehydrogenase iron-sulfur subunit: sdhB (RRR_00445); succinate dehydrogenase cytochrome b subunit: RRR_00935; succinate dehydrogenase membrane anchor subunit: RRR_00940.
(7) Succinate => Succinyl-CoA. ATP + Succinate + CoA <=> ADP + Orthophosphate + Succinyl-CoA (R00405, EC 6.2.1.5). Catalysed by succinyl-CoA synthetase alpha subunit: RRR_03210; succinyl-CoA synthetase beta subunit: sucC (RRR_03215).
(8) Succinyl-CoA => 2-Oxoglutarate. Reaction R01197. No gene is listed for this step.
(9) 2-Oxoglutarate => Isocitrate. Isocitrate + NADP+ <=> 2-Oxoglutarate + CO2 + NADPH + H+ (R00267, EC 1.1.1.42). Catalysed by isocitrate dehydrogenase: RRR_01940.
(10) Isocitrate => cis-Aconitate. Isocitrate <=> cis-Aconitate + H2O (R01900, EC 4.2.1.3). Catalysed by aconitate hydratase: RRR_06295.
(11) cis-Aconitate => Citrate. Citrate <=> cis-Aconitate + H2O (R01325, EC 4.2.1.3). Catalysed by aconitate hydratase: RRR_06295.
(12) Citrate => (3S)-Citryl-CoA. Reaction R01322. No gene is listed for this step.
(13) (3S)-Citryl-CoA => Oxaloacetate + Acetyl-CoA. Reaction R00354. No gene is listed for this step.

Further reactions:
  10-Formyltetrahydrofolate => 5,10-Methenyltetrahydrofolate. 5,10-Methenyltetrahydrofolate + H2O <=> 10-Formyltetrahydrofolate + H+ (R01655, EC 3.5.4.9). Catalysed by methylenetetrahydrofolate dehydrogenase (NADP+) / methenyltetrahydrofolate cyclohydrolase: RRR_03415.
  5,10-Methenyltetrahydrofolate => 5,10-Methylenetetrahydrofolate. 5,10-Methylenetetrahydrofolate + NADP+ <=> 5,10-Methenyltetrahydrofolate + NADPH (R01220, EC 1.5.1.5). Catalysed by methylenetetrahydrofolate dehydrogenase (NADP+) / methenyltetrahydrofolate cyclohydrolase: RRR_03415.

The pathway described above: Carbon fixation pathways in prokaryotes - Rickettsia rickettsii R
KEGG pathway rrr00720
Class: Metabolism > Energy metabolism

Carbon fixation is an important pathway for autotrophs living in various environments. Plants and cyanobacteria fix CO2 as organic compounds using solar energy mainly by the reductive pentose phosphate cycle (also called Calvin cycle, Calvin-Benson cycle, or Calvin-Benson-Bassham cycle). There are, at least, five additional carbon fixation pathways known to exist in autotrophic bacteria and archaea, which differ in reducing compounds, energy source, and oxygen sensitivity of enzymes. (i) The reductive citric acid cycle (Arnon-Buchanan cycle) is found in microaerophiles and anaerobes, such as green sulfur bacteria. In one complete turn of this cycle, four molecules of CO2 are fixed by the enzymes that are sensitive to oxygen, resulting in the production of one molecule of oxaloacetate, which is itself an intermediate of the cycle. (ii) The reductive acetyl-CoA pathway (Wood-Ljungdahl pathway) is found in strictly anaerobic bacteria and archaea (Proteobacteria, Planctomycetes, Spirochaetes, and Euryarchaeota), some of which are methane-forming. A bifunctional enzyme, carbon monoxide dehydrogenase/acetyl-CoA synthase, catalyzes the reactions from CO2 to CO and from CO2 to a methyl group, and then to generate acetyl-CoA. (iii) The 3-hydroxypropionate bicycle is found in some green non-sulphur bacteria of the family Chloroflexaceae. In one complete turn of this bicycle, three molecules of bicarbonate are converted into one molecule of pyruvate. In addition, this bicycle provides the secondary benefit of useful intermediates for biosynthesis: acetyl-CoA, glyoxylate, and succinyl-CoA. (iv) The hydroxypropionate-hydroxybutyrate cycle is found in aerobic Crenarchaeota, Acidianus, Metallosphaera, and Sulfolobales. Some of the intermediates and the carboxylation reactions are the same as in the 3-hydroxypropionate bicycle. One complete turn of this cycle generates two molecules of acetyl-CoA, one of which is reutilized in the the cycle and the other is removed for cell material biosynthesis. (v) The dicarboxylate-hydroxybutyrate cycle was named after its intermediates: succinate (a kind of dicarboxylate) and hydroxybutyrate. This cycle has been found only in Ignicoccus hospitals, a strictly anaerobic hyperthermophilic archaea. Recent genome study suggests that this cycle may exist in Desulfurococcales (to which Ignicoccus belongs) and Thermoproteales (a taxon close to the origin of archaea). The first half of the cycle, from acetyl-CoA to succinate-CoA, corresponds to the reductive citric acid cycle and the latter half of the cycle, from succinate-CoA to two molecules of acetyl-CoA, corresponds to the hydroxypropionate-hydroxybutyrate cycle.
